Generated by homology with MetaCyc database (JunGeng/Microbiota-D3): ethylene biosynthesis V (engineered)
Organism: Streptococcus thermophilus JIM 8232
5 reactions and 4 genes.

1. enolase;phosphoglycerate enolase;phosphopyruvate hydratase, EC 4.2.1.11
   2-phospho-D-glycerate <=> phosphoenolpyruvate + H2O  (system)
   Genes: WP_011680939.1

2. phosphoenolpyruvate carboxylase, EC 4.1.1.31
   hydrogencarbonate + phosphoenolpyruvate => oxaloacetate + phosphate  (system)
   Genes: WP_011680994.1

3. citrate synthase, EC 2.3.3.16, 2.3.3.1
   acetyl-CoA + oxaloacetate + H2O => citrate + CoA + H+  (system)
   Genes: WP_014621728.1

4. citrate hydro-lyase;citrate dehydratase;citrate hydro-lyase (cis-aconitate-forming);aconitase;aconitate hydratase;Cytoplasmic aconitate hydratase
   citrate <=> cis-aconitate + H2O  (system)
   Genes: WP_014621729.1

5. D-threo-isocitrate hydro-lyase (cis-aconitate-forming);aconitate hydratase;aconitase
   cis-aconitate + H2O <=> D-threo-isocitrate  (system)
   Genes: WP_014621729.1

Genes: WP_014621728.1, WP_014621729.1, WP_011680939.1, WP_011680994.1